AB141P03_SEED_model (joshamilton/Hamilton_acI_2017): Transport
Organism: an organism or community that the file does not name
26 reactions and 27 genes.
The model file names no subsystems; reactions are grouped by the subsystem or pathway that their identifiers have in BiGG, VMH, KEGG or MetaCyc, so a group may be only a fragment of its pathway.

- ATP [cytosol_0] + H2O [cytosol_0] + Thyminose [extracellular_0] -> H+ [cytosol_0] + Phosphate [cytosol_0] + Thyminose [cytosol_0] + ADP [cytosol_0]. Deoxyribose transport via ABC system (EC 3.6.3.17), encoded by unknown gene and AB141P03_CDS_1186 and (AB141P03_CDS_803 or AB141P03_CDS_837 or AB141P03_CDS_1184 or AB141P03_CDS_785) and unknown gene.
- 4.5 H+ [cytosol_0] + Ubiquinone-8 [cytosol_0] + NADH [cytosol_0] <-> 3.5 H+ [extracellular_0] + Ubiquinol-8 [cytosol_0] + NAD [cytosol_0]. NADH dehydrogenase (ubiquinone-8 & 3.5 protons) (EC 1.6.5.3), encoded by AB141P03_CDS_1042 and AB141P03_CDS_1043 and AB141P03_CDS_1041 and AB141P03_CDS_1045 and AB141P03_CDS_1036 and AB141P03_CDS_1039 and AB141P03_CDS_1033 and AB141P03_CDS_1040 and AB141P03_CDS_1044 and AB141P03_CDS_1037 and AB141P03_CDS_1038 and AB141P03_CDS_1034 and AB141P03_CDS_1032 and AB141P03_CDS_1035.
- H+ [extracellular_0] + K+ [cytosol_0] <-> H+ [cytosol_0] + K+ [extracellular_0]. potassium transport out via proton antiport (EC 2.A.37.-.-), encoded by AB141P03_CDS_1161 or AB141P03_CDS_1160.
- NH3 [extracellular_0] <-> NH3 [cytosol_0]. Ammonia transport via diffusion, encoded by AB141P03_CDS_1073.
- HYXN [extracellular_0] + H+ [extracellular_0] <-> HYXN [cytosol_0] + H+ [cytosol_0]. Hypoxanthine ion-coupled transport, encoded by AB141P03_CDS_916.
- ATP [cytosol_0] + H2O [cytosol_0] + Fe2+ [extracellular_0] -> H+ [cytosol_0] + Phosphate [cytosol_0] + Fe2+ [cytosol_0] + ADP [cytosol_0]. iron (II) transport via ABC system, encoded by unknown gene.
- Cl- [extracellular_0] <-> Cl- [cytosol_0]. chlorideion transport out via diffusion, encoded by unknown gene.
- ATP [cytosol_0] + H2O [cytosol_0] + Cd2+ [cytosol_0] -> H+ [cytosol_0] + Phosphate [cytosol_0] + Cd2+ [extracellular_0] + ADP [cytosol_0]. cadmium transport out via ABC system (EC 3.6.3.3, 3.6.3.46, 3.A.3.-.-), encoded by AB141P03_CDS_1244.
- Cytosine [extracellular_0] + H+ [extracellular_0] <-> Cytosine [cytosol_0] + H+ [cytosol_0]. cytosine transport in via proton symport, encoded by AB141P03_CDS_1151.
- ATP [cytosol_0] + H2O [cytosol_0] + Hg2+ [cytosol_0] -> H+ [cytosol_0] + Phosphate [cytosol_0] + ADP [cytosol_0] + Hg2+ [extracellular_0]. Mercury (Hg+2) ABC transporter, encoded by AB141P03_CDS_1244.
- H+ [extracellular_0] + Sulfate [extracellular_0] <-> H+ [cytosol_0] + Sulfate [cytosol_0]. sulfate transport in via proton symport (EC 2.A.53.-.-), encoded by unknown gene.
- H+ [extracellular_0] + Thiamin [extracellular_0] <-> H+ [cytosol_0] + Thiamin [cytosol_0]. Thiamine transport in via proton symport, encoded by AB141P03_CDS_1151.
- Uracil [extracellular_0] + H+ [extracellular_0] <-> Uracil [cytosol_0] + H+ [cytosol_0]. Uracil ion-coupled transport (EC 2.A.40.-.-), encoded by AB141P03_CDS_1364 or AB141P03_CDS_1151.
- Xylose [extracellular_0] + ATP [cytosol_0] + H2O [cytosol_0] -> Xylose [cytosol_0] + H+ [cytosol_0] + Phosphate [cytosol_0] + ADP [cytosol_0]. D-Xylose-ABC transport, encoded by AB141P03_CDS_804 and unknown genes.
- ATP [cytosol_0] + H2O [cytosol_0] + Pb [cytosol_0] -> H+ [cytosol_0] + Phosphate [cytosol_0] + ADP [cytosol_0] + Pb [extracellular_0]. Lead (Pb+2) ABC transporter, encoded by AB141P03_CDS_1244.
- Urea [extracellular_0] <-> Urea [cytosol_0]. Urea transport via facilitate diffusion, encoded by unknown gene.
- Allantoin [extracellular_0] + H+ [extracellular_0] <-> Allantoin [cytosol_0] + H+ [cytosol_0]. allantoin transport in via proton symport, encoded by AB141P03_CDS_1151.
- ATP [cytosol_0] + H2O [cytosol_0] + Mg [extracellular_0] -> H+ [cytosol_0] + Phosphate [cytosol_0] + ADP [cytosol_0] + Mg [cytosol_0]. magnesium transport via ABC system (EC 3.6.3.2, 7.2.2.m), encoded by unknown gene.
- fe3 [extracellular_0] + ATP [cytosol_0] + H2O [cytosol_0] -> fe3 [cytosol_0] + H+ [cytosol_0] + Phosphate [cytosol_0] + ADP [cytosol_0]. Fe3+-ABC transport (EC 3.6.3.30, 7.2.2.e), encoded by unknown gene.
- H2O [cytosol_0] -> H2O [extracellular_0]. H2Ot5, encoded by unknown gene.
- CO2 [extracellular_0] <-> CO2 [cytosol_0]. CO2 transport via diffusion, encoded by unknown gene.
- O2 [extracellular_0] <-> O2 [cytosol_0]. O2 transport via diffusion, encoded by unknown gene.
- D-Ribose [extracellular_0] + ATP [cytosol_0] + H2O [cytosol_0] -> H+ [cytosol_0] + D-Ribose [cytosol_0] + Phosphate [cytosol_0] + ADP [cytosol_0]. D-Ribose ABC transport (EC 3.6.3.17), encoded by unknown gene and AB141P03_CDS_1186 and (AB141P03_CDS_803 or AB141P03_CDS_837 or AB141P03_CDS_1184 or AB141P03_CDS_785) and unknown gene.
- D-Ribose [cytosol_0] + ATP [cytosol_0] + H2O [cytosol_0] -> H+ [cytosol_0] + D-Ribose [extracellular_0] + Phosphate [cytosol_0] + ADP [cytosol_0]. D-ribose transport out via ABC system (EC 3.A.1.2.-), encoded by unknown gene and AB141P03_CDS_1186 and (AB141P03_CDS_803 or AB141P03_CDS_837 or AB141P03_CDS_1184 or AB141P03_CDS_785) and unknown gene.
- Cu2+ [extracellular_0] + ATP [cytosol_0] + H2O [cytosol_0] -> Cu2+ [cytosol_0] + H+ [cytosol_0] + Phosphate [cytosol_0] + ADP [cytosol_0]. Copper transport via ABC system, encoded by AB141P03_CDS_1244.
- Cu2+ [cytosol_0] + ATP [cytosol_0] + H2O [cytosol_0] -> Cu2+ [extracellular_0] + H+ [cytosol_0] + Phosphate [cytosol_0] + ADP [cytosol_0]. Copper export via ATPase (EC 3.6.3.-, 3.6.3.4, 3.A.3.-.-), encoded by AB141P03_CDS_1244.